Cardiolipin Biosynthesis CL(i-12:0/i-15:0/18:2(9Z,11Z)/i-22:0) (SMP0052048, PW052956)

Organism: Homo sapiens
Category: Disease

Summary
Cardiolipin (CL) is an important component of the inner mitochondrial membrane where it constitutes about 20% of the total lipid composition. It is essential for the optimal function of numerous enzymes that are involved in mitochondrial energy metabolism. (Wikipedia) Cardiolipin biosynthesis occurs mainly in the mitochondria, but there also exists an alternative synthesis route for CDP-diacylglycerol that takes place in the endoplasmic reticulum. This second route may supplement this pathway. All membrane-localized enzymes are coloured dark green in the image. First, dihydroxyacetone phosphate (or glycerone phosphate) from glycolysis is used by the cytosolic enzyme glycerol-3-phosphate dehydrogenase [NAD(+)] to synthesize sn-glycerol 3-phosphate. Second, the mitochondrial outer membrane enzyme glycerol-3-phosphate acyltransferase esterifies an acyl-group to the sn-1 position of sn-glycerol 3-phosphate to form 1-acyl-sn-glycerol 3-phosphate (lysophosphatidic acid or LPA). Third, the enzyme 1-acyl-sn-glycerol-3-phosphate acyltransferase converts LPA into phosphatidic acid (PA or 1,2-diacyl-sn-glycerol 3-phosphate) by esterifying an acyl-group to the sn-2 position of the glycerol backbone. PA is then transferred to the inner mitochondrial membrane to continue cardiolipin synthesis. Fourth, magnesium-dependent phosphatidate cytidylyltransferase catalyzes the conversion of PA into CDP-diacylglycerol. Fifth, CDP-diacylglycerol--glycerol-3-phosphate 3-phosphatidyltransferase synthesizes phosphatidylglycerophosphate (PGP). Sixth, phosphatidylglycerophosphatase and protein-tyrosine phosphatase dephosphorylates PGP to form phosphatidylglycerol (PG). Last, cardiolipin synthase catalyzes the synthesis of cardiolipin by transferring a phosphatidyl group from a second CDP-diacylglycerol to PG. It requires a divalent metal cation cofactor. Newly synthesized cardiolipins undergo remodeling, a process carried out by the enzyme tafazzin. A mutated tafazzin gene disrupts this post-synthetic remodeling and causes Barth syndrome (BTHS), an X-linked human disease (PMID: 16973164). BTHS patients seem to lack acyl specificity and consequently, many potential cardiolipin species can exist (PMID: 16226238).

Reactions and transport
1. NADH + Dihydroxyacetone phosphate + Hydrogen Ion => NAD + Glycerol 3-phosphate; catalysed by Glycerol-3-phosphate dehydrogenase [NAD(+)], cytoplasmic (GPD1)
2. Isododecanoyl-CoA + Glycerol 3-phosphate => Coenzyme A + LPA(i-12:0/0:0); catalysed by Glycerol-3-phosphate acyltransferase 1, mitochondrial (GPAM)
3. LPA(i-12:0/0:0) + Isopentadecanoyl-CoA => Coenzyme A + PA(i-12:0/i-15:0); catalysed by 1-acyl-sn-glycerol-3-phosphate acyltransferase epsilon (AGPAT5)
4. Cytidine triphosphate + PA(i-12:0/i-15:0) => Pyrophosphate + CDP-DG(i-12:0/i-15:0); catalysed by Phosphatidate cytidylyltransferase 2 (CDS2); EC 2.7.7.41
5. Glycerol 3-phosphate + CDP-DG(i-12:0/i-15:0) => PGP(i-12:0/i-15:0) + Cytidine monophosphate; catalysed by CDP-diacylglycerol--glycerol-3-phosphate 3-phosphatidyltransferase, mitochondrial (PGS1); EC 2.7.8.5
6. PGP(i-12:0/i-15:0) + Water => PG(i-12:0/i-15:0) + Phosphate; catalysed by Phosphatidylglycerophosphatase and protein-tyrosine phosphatase 1 (PTPMT1)
7. CDP-DG(18:2(9Z,11Z)/i-22:0) + PG(i-12:0/i-15:0) => Cytidine monophosphate + CL(i-12:0/i-15:0/18:2(9Z,11Z)/i-22:0); catalysed by Cardiolipin synthase (CRLS1)

Linked pathways
Glycolysis via Dihydroxyacetone phosphate

Proteins
Phosphatidate cytidylyltransferase 2 (CDS2, O95674); Cardiolipin synthase (CRLS1, Q9UJA2); CDP-diacylglycerol--glycerol-3-phosphate 3-phosphatidyltransferase, mitochondrial (PGS1, Q32NB8); Glycerol-3-phosphate acyltransferase 1, mitochondrial (GPAM, Q9HCL2); Glycerol-3-phosphate dehydrogenase [NAD(+)], cytoplasmic (GPD1, P21695); Phosphatidylglycerophosphatase and protein-tyrosine phosphatase 1 (PTPMT1, Q8WUK0); 1-acyl-sn-glycerol-3-phosphate acyltransferase epsilon (AGPAT5, Q9NUQ2)

Metabolites
CDP-DG(18:2(9Z,11Z)/i-22:0); CDP-DG(i-12:0/i-15:0); CL(i-12:0/i-15:0/18:2(9Z,11Z)/i-22:0); Coenzyme A; Cytidine monophosphate; Cytidine triphosphate; Dihydroxyacetone phosphate; Glycerol 3-phosphate; Hydrogen Ion; Isododecanoyl-CoA; Isopentadecanoyl-CoA; LPA(i-12:0/0:0); NAD; NADH; PA(i-12:0/i-15:0); PG(i-12:0/i-15:0); PGP(i-12:0/i-15:0); Phosphate; Pyrophosphate; Water

References
PMID 16678169, PMID 21173190, PMID 22409430, PMID 18238778, PMID 16460752, PMID 24549054, PMID 7772607, PMID 14702039, PMID 17974005